# Metabolic pathways - Leptotrichia buccalis (part 5 of 5)
KEGG pathway lba01100
Organism: Leptotrichia buccalis (Prokaryotes > Bacteria > Fusobacteriota > Leptotrichia)
Derived from the reference map by orthology, which does not show that the pathway is active here.

Further reactions
* Maltodextrin <=> Maltose. Maltodextrin + H2O <=> Maltose (R11262, EC 3.2.1.1, 3.2.1.133). Catalysed by alpha-amylase: Lebu_2051; cyclomaltodextrinase / maltogenic alpha-amylase / neopullulanase: Lebu_1392, Lebu_2140.
* Maltose <=> D-Glucose. Amylose + n D-Glucose <=> n Maltose (R05196, EC 2.4.1.25). Catalysed by 4-alpha-glucanotransferase: Lebu_1529.
* Tetrahydrobiopterin <=> 7,8-Dihydrobiopterin. Tetrahydrobiopterin + NADP+ <=> 7,8-Dihydrobiopterin + NADPH + H+ (R11765, EC 1.5.1.3). Catalysed by dihydrofolate reductase: Lebu_0682.
* Reduced FMN <=> FMN. Reduced FMN + NADP+ <=> FMN + NADPH + H+ (R05706, EC 1.5.1.39). Catalysed by FMN reductase [NAD(P)H]: Lebu_0572.
* Propanoate <=> Propanoyl phosphate. ATP + Propanoate <=> ADP + Propanoyl phosphate (R01353, EC 2.7.2.1). Catalysed by acetate kinase: Lebu_0328.
* D-Tagatose 6-phosphate <=> D-Tagatose 1,6-bisphosphate. D-Tagatose 6-phosphate + ATP <=> D-Tagatose 1,6-bisphosphate + ADP (R03236, EC 2.7.1.11, 2.7.1.144). Catalysed by 6-phosphofructokinase 1: Lebu_0873; tagatose 6-phosphate kinase: Lebu_0586.
* D-Tagatose 1,6-bisphosphate <=> D-Glyceraldehyde 3-phosphate. D-Tagatose 1,6-bisphosphate <=> Glycerone phosphate + D-Glyceraldehyde 3-phosphate (R01069, EC 4.1.2.40). Catalysed by tagatose 1,6-diphosphate aldolase: Lebu_0587.
* D-Tagatose 6-phosphate <=> D-Tagatose 1,6-bisphosphate. CTP + D-Tagatose 6-phosphate <=> CDP + D-Tagatose 1,6-bisphosphate (R03237, EC 2.7.1.11). Catalysed by 6-phosphofructokinase 1: Lebu_0873.
* D-Tagatose 6-phosphate <=> D-Tagatose 1,6-bisphosphate. UTP + D-Tagatose 6-phosphate <=> UDP + D-Tagatose 1,6-bisphosphate (R03238, EC 2.7.1.11). Catalysed by 6-phosphofructokinase 1: Lebu_0873.
* D-Tagatose 6-phosphate <=> D-Tagatose 1,6-bisphosphate. ITP + D-Tagatose 6-phosphate <=> IDP + D-Tagatose 1,6-bisphosphate (R03239, EC 2.7.1.11). Catalysed by 6-phosphofructokinase 1: Lebu_0873.
* Glycerone <=> Glycerone phosphate. Phosphoenolpyruvate + Glycerone <=> Pyruvate + Glycerone phosphate (R01012, EC 2.7.1.121). Catalysed by phosphoenolpyruvate---glycerone phosphotransferase subunit DhaM: Lebu_1013.
* Glycerone <=> Glycerol. Glycerol + NAD+ <=> Glycerone + NADH + H+ (R01034, EC 1.1.1.6). Catalysed by glycerol dehydrogenase: Lebu_0722.
* Carboxyspermidine <=> Spermidine. Carboxyspermidine <=> Spermidine + CO2 (R09081, EC 4.1.1.96). Catalysed by carboxynorspermidine decarboxylase: Lebu_0820.
* Agmatine <=> N1-[(S)-3-amino-3-carboxypropyl]agmatine. N1-[(S)-3-amino-3-carboxypropyl]agmatine + NADP+ + H2O <=> Agmatine + L-Aspartate 4-semialdehyde + NADPH + H+ (R13291, EC 1.5.1.55). Catalysed by carboxyaminopropylagmatine dehydrogenase: Lebu_0786.
* N1-[(S)-3-amino-3-carboxypropyl]agmatine <=> N1-(3-Aminopropyl)agmatine. N1-[(S)-3-amino-3-carboxypropyl]agmatine <=> N1-(3-Aminopropyl)agmatine + CO2 (R13284, EC 4.1.1.127). Catalysed by carboxyaminopropylagmatine decarboxylase: Lebu_0820.
* 3,4-Dihydroxymandelaldehyde <=> 3,4-Dihydroxyphenylethyleneglycol. 3,4-Dihydroxyphenylethyleneglycol + NAD+ <=> 3,4-Dihydroxymandelaldehyde + NADH + H+ (R04880, EC 1.1.1.1). Catalysed by acetaldehyde dehydrogenase / alcohol dehydrogenase: Lebu_2076; alcohol dehydrogenase, propanol-preferring: Lebu_0601.
* 3'-Phosphoadenylyl sulfate <=> Adenylyl sulfate. 3'-Phosphoadenylyl sulfate + H2O <=> Adenylyl sulfate + Orthophosphate (R00508, EC 3.1.3.7). Catalysed by bifunctional oligoribonuclease and PAP phosphatase NrnA: Lebu_2130.
* Lactose <=> Lactose 6'-phosphate. Protein N(pi)-phospho-L-histidine + Lactose <=> Protein histidine + Lactose 6'-phosphate (R04393, EC 2.7.1.207). Catalysed by lactose PTS system EIIA component: Lebu_0588; lactose PTS system EIICB component: Lebu_0589.
* Lactose 6'-phosphate <=> D-Galactose 6-phosphate. Lactose 6'-phosphate + H2O <=> beta-D-Glucose + D-Galactose 6-phosphate (R03256, EC 3.2.1.85). Catalysed by 6-phospho-beta-galactosidase: Lebu_0590.
* D-Galactose 6-phosphate <=> D-Tagatose 6-phosphate (R03240, EC 5.3.1.26). Catalysed by galactose-6-phosphate isomerase: Lebu_0584, Lebu_0585.
* Raffinose <=> Sucrose. Raffinose + H2O <=> D-Galactose + Sucrose (R01103, EC 3.2.1.22). Catalysed by alpha-galactosidase: Lebu_1493.
* Raffinose <=> Melibiose. Raffinose + H2O <=> Melibiose + D-Fructose (R02410, EC 3.2.1.26). Catalysed by beta-fructofuranosidase: Lebu_0668, Lebu_1907.
* Melibiose <=> D-Glucose. Melibiose + H2O <=> D-Galactose + D-Glucose (R01101, EC 3.2.1.22). Catalysed by alpha-galactosidase: Lebu_1493.
* Stachyose <=> D-Gal alpha 1->6D-Gal alpha 1->6D-Glucose. Stachyose + H2O <=> D-Gal alpha 1->6D-Gal alpha 1->6D-Glucose + D-Fructose (R03635, EC 3.2.1.26). Catalysed by beta-fructofuranosidase: Lebu_0668, Lebu_1907.
* D-Gal alpha 1->6D-Gal alpha 1->6D-Glucose <=> D-Galactose. D-Gal alpha 1->6D-Gal alpha 1->6D-Glucose + H2O <=> D-Galactose + Melibiose (R05549, EC 3.2.1.22). Catalysed by alpha-galactosidase: Lebu_1493.
* Raffinose <=> Stachyose. Stachyose + H2O <=> Raffinose + D-Galactose (R03634, EC 3.2.1.22). Catalysed by alpha-galactosidase: Lebu_1493.
* sn-Glycerol 3-phosphate <=> Glycerone phosphate. sn-Glycerol 3-phosphate + NAD+ <=> Glycerone phosphate + NADH + H+ (R00842, EC 1.1.1.94). Catalysed by glycerol-3-phosphate dehydrogenase (NAD(P)+): Lebu_1269.
* sn-Glycerol 3-phosphate <=> Glycerone phosphate. sn-Glycerol 3-phosphate + NADP+ <=> Glycerone phosphate + NADPH + H+ (R00844, EC 1.1.1.94). Catalysed by glycerol-3-phosphate dehydrogenase (NAD(P)+): Lebu_1269.
* sn-Glycerol 3-phosphate <=> Glycerol. ATP + Glycerol <=> ADP + sn-Glycerol 3-phosphate (R00847, EC 2.7.1.30). Catalysed by glycerol kinase: Lebu_0476.
* sn-Glycerol 3-phosphate <=> 1-Acyl-sn-glycerol 3-phosphate. Acyl phosphate + sn-Glycerol 3-phosphate <=> 1-Acyl-sn-glycerol 3-phosphate + Orthophosphate (R12241, EC 2.3.1.275). Catalysed by acyl phosphate:glycerol-3-phosphate acyltransferase: Lebu_1270.
* 1,2-Diacyl-sn-glycerol <=> Phosphatidate. ATP + 1,2-Diacyl-sn-glycerol <=> ADP + Phosphatidate (R02240, EC 2.7.1.107). Catalysed by diacylglycerol kinase (ATP): Lebu_1863.
* 1,2-Diacyl-sn-glycerol <=> 1,2-Diacyl-3-alpha-D-glucosyl-sn-glycerol. UDP-glucose + 1,2-Diacyl-sn-glycerol <=> UDP + 1,2-Diacyl-3-alpha-D-glucosyl-sn-glycerol (R10850, EC 2.4.1.337). Catalysed by 1,2-diacylglycerol 3-alpha-glucosyltransferase: Lebu_0344.
* 1,2-Diacyl-3-alpha-D-glucosyl-sn-glycerol <=> alpha-Kojibiosyldiacylglycerol. UDP-glucose + 1,2-Diacyl-3-alpha-D-glucosyl-sn-glycerol <=> UDP + alpha-Kojibiosyldiacylglycerol (R05164, EC 2.4.1.208). Catalysed by 1,2-diacylglycerol-3-alpha-glucose alpha-1,2-glucosyltransferase: Lebu_0345.
* N-Acetyl-D-glucosamine 6-phosphate <=> D-Glucosamine 6-phosphate. N-Acetyl-D-glucosamine 6-phosphate + H2O <=> D-Glucosamine 6-phosphate + Acetate (R02059, EC 3.5.1.25). Catalysed by N-acetylglucosamine-6-phosphate deacetylase: Lebu_2137.
* Ethylene glycol <=> Glycolaldehyde. Ethylene glycol + NAD+ <=> Glycolaldehyde + NADH + H+ (R01781, EC 1.1.1.77). Catalysed by lactaldehyde reductase: Lebu_1790.
* Lactosylceramide <=> Globotriaosylceramide. H2O + Globotriaosylceramide <=> D-Galactose + Lactosylceramide (R05961, EC 3.2.1.22). Catalysed by alpha-galactosidase: Lebu_1493.
* Ethanolamine <=> Acetaldehyde. Ethanolamine <=> Acetaldehyde + Ammonia (R00749, EC 4.3.1.7). Catalysed by ethanolamine ammonia-lyase large subunit: Lebu_0065; ethanolamine ammonia-lyase small subunit: Lebu_0064; ethanolamine utilization protein EutA: Lebu_0066.
* CDP-diacylglycerol <=> Phosphatidylglycerophosphate. CDP-diacylglycerol + sn-Glycerol 3-phosphate <=> CMP + Phosphatidylglycerophosphate (R01801, EC 2.7.8.5). Catalysed by CDP-diacylglycerol---glycerol-3-phosphate 3-phosphatidyltransferase: Lebu_1455.
* Cardiolipin <=> Phosphatidylglycerol. 2 Phosphatidylglycerol <=> Cardiolipin + Glycerol (R07390, EC 2.7.8.-). Catalysed by cardiolipin synthase A/B: Lebu_0676.
* D-Glucose 6-phosphate <=> D-Glucose. ATP + D-Glucose <=> ADP + D-Glucose 6-phosphate (R00299, EC 2.7.1.2). Catalysed by glucokinase: Lebu_1037.
* D-Glucose 6-phosphate <=> D-Fructose 6-phosphate (R00771, EC 5.3.1.9). Catalysed by glucose-6-phosphate isomerase: Lebu_2138.
* Cys-Gly <=> Glycine + L-Cysteine. Cys-Gly + H2O <=> L-Cysteine + Glycine (R00899, EC 3.4.13.-). Catalysed by dipeptidase D: Lebu_0991.
* R-S-Cysteinylglycine <=> S-Substituted L-cysteine. R-S-Cysteinylglycine + H2O <=> S-Substituted L-cysteine + Glycine (R04951, EC 3.4.13.-). Catalysed by dipeptidase D: Lebu_0991.
* Nitroalkane <=> Nitrite. Ethylnitronate + Oxygen + Reduced FMN <=> Acetaldehyde + Nitrite + FMN + H2O (R00025, EC 1.13.12.16). Catalysed by nitronate monooxygenase: Lebu_1939.
* L-Asparagine <=> L-Aspartate. ATP + L-Aspartate + Ammonia <=> AMP + Diphosphate + L-Asparagine (R00483, EC 6.3.1.1). Catalysed by aspartate--ammonia ligase: Lebu_1557.
* ITP <=> IMP. ITP + H2O <=> IMP + Diphosphate (R00720, EC 3.6.1.66). Catalysed by XTP/dITP diphosphohydrolase: Lebu_1697.
* Ethanol <=> Acetaldehyde. Ethanol + NAD+ <=> Acetaldehyde + NADH + H+ (R00754, EC 1.1.1.1). Catalysed by acetaldehyde dehydrogenase / alcohol dehydrogenase: Lebu_2076; alcohol dehydrogenase, propanol-preferring: Lebu_0601.
* Maltose 6'-phosphate <=> D-Glucose 6-phosphate. H2O + Maltose 6'-phosphate <=> D-Glucose + D-Glucose 6-phosphate (R00838, EC 3.2.1.122). Catalysed by maltose-6'-phosphate glucosidase: Lebu_1525.
* D-Ribose <=> D-Ribose 5-phosphate. ATP + D-Ribose <=> ADP + D-Ribose 5-phosphate (R01051, EC 2.7.1.15). Catalysed by ribokinase: Lebu_1570.
* ADP-ribose <=> D-Ribose 5-phosphate. ADP-ribose + H2O <=> AMP + D-Ribose 5-phosphate (R01054, EC 3.6.1.13, 3.6.1.-). Catalysed by ADP-ribose diphosphatase: Lebu_0871.
* Butanal <=> Butanoyl-CoA. Butanal + CoA + NAD+ <=> Butanoyl-CoA + NADH + H+ (R01172, EC 1.2.1.10). Catalysed by acetaldehyde dehydrogenase (acetylating): Lebu_0075; acetaldehyde dehydrogenase / alcohol dehydrogenase: Lebu_2076.
* Cob(I)alamin <=> Cobamide coenzyme. ATP + Cob(I)alamin <=> Triphosphate + Cobamide coenzyme (R01492, EC 2.5.1.154, 2.5.1.17). Catalysed by cob(I)alamin adenosyltransferase: Lebu_1568; ethanolamine utilization cobalamin adenosyltransferase: Lebu_0074.
* Deoxycytidine <=> dCMP. dCMP + H2O <=> Deoxycytidine + Orthophosphate (R01664, EC 3.1.3.5). Catalysed by 5'-nucleotidase / UDP-sugar diphosphatase: Lebu_1965.
* (R)-S-Lactoylglutathione <=> (R)-Lactate. (R)-S-Lactoylglutathione + H2O <=> Glutathione + (R)-Lactate (R01736, EC 3.1.2.6). Catalysed by hydroxyacylglutathione hydrolase: Lebu_0284, Lebu_0700.
* O-Acetyl-L-homoserine <=> L-Homoserine. Acetyl-CoA + L-Homoserine <=> CoA + O-Acetyl-L-homoserine (R01776, EC 2.3.1.31). Catalysed by homoserine O-succinyltransferase/O-acetyltransferase: Lebu_1265.
* Propane-1,2-diol <=> (S)-Lactaldehyde. Propane-1,2-diol + NAD+ <=> (S)-Lactaldehyde + NADH + H+ (R02257, EC 1.1.1.77). Catalysed by lactaldehyde reductase: Lebu_1790.
* (S)-Lactaldehyde <=> Methylglyoxal. (S)-Lactaldehyde + NAD+ <=> Methylglyoxal + NADH + H+ (R10715, EC 1.1.1.6). Catalysed by glycerol dehydrogenase: Lebu_0722.
* Nicotinamide-beta-riboside <=> Nicotinamide. Nicotinamide-beta-riboside + Orthophosphate <=> Nicotinamide + alpha-D-Ribose 1-phosphate (R02294, EC 2.4.2.1). Catalysed by purine-nucleoside phosphorylase: Lebu_0989.
* Nicotinamide-beta-riboside <=> Nicotinamide D-ribonucleotide. Nicotinamide D-ribonucleotide + H2O <=> Nicotinamide-beta-riboside + Orthophosphate (R02323, EC 3.1.3.5). Catalysed by 5'-nucleotidase / UDP-sugar diphosphatase: Lebu_1965.
* Nicotinamide D-ribonucleotide <=> NAD+. ATP + Nicotinamide D-ribonucleotide <=> Diphosphate + NAD+ (R00137, EC 2.7.7.1). Catalysed by HTH-type transcriptional regulator, transcriptional repressor of NAD biosynthesis genes: Lebu_1858, Lebu_1936; bifunctional NMN adenylyltransferase/nudix hydrolase: Lebu_1786.
* Nicotinamide D-ribonucleotide <=> Nicotinamide. Nicotinamide D-ribonucleotide + Diphosphate <=> Nicotinamide + 5-Phospho-alpha-D-ribose 1-diphosphate (R01271, EC 2.4.2.12). Catalysed by nicotinamide phosphoribosyltransferase: Lebu_1389.
* Nicotinamide-beta-riboside <=> Nicotinamide D-ribonucleotide. ATP + Nicotinamide-beta-riboside <=> ADP + Nicotinamide D-ribonucleotide (R02324, EC 2.7.1.22). Catalysed by HTH-type transcriptional regulator, transcriptional repressor of NAD biosynthesis genes: Lebu_1858, Lebu_1936.
* Deoxycytidine <=> Deoxyuridine. Deoxycytidine + H2O <=> Deoxyuridine + Ammonia (R02485, EC 3.5.4.5). Catalysed by cytidine deaminase: Lebu_0864.
* Deoxyuridine <=> dUMP. ATP + Deoxyuridine <=> ADP + dUMP (R02099, EC 2.7.1.21). Catalysed by thymidine kinase: Lebu_1391.
* Deoxyuridine <=> dUMP. dUMP + H2O <=> Deoxyuridine + Orthophosphate (R02102, EC 3.1.3.5). Catalysed by 5'-nucleotidase / UDP-sugar diphosphatase: Lebu_1965.
* Deoxyuridine <=> Uracil. Deoxyuridine + Orthophosphate <=> Uracil + 2-Deoxy-D-ribose 1-phosphate (R02484, EC 2.4.2.2, 2.4.2.1). Catalysed by pyrimidine-nucleoside phosphorylase: Lebu_0788; purine-nucleoside phosphorylase: Lebu_0989.
* (R)-S-Lactoylglutathione <=> Methylglyoxal. (R)-S-Lactoylglutathione <=> Glutathione + Methylglyoxal (R02530, EC 4.4.1.5). Catalysed by lactoylglutathione lyase: Lebu_0185, Lebu_0651.
* beta-D-Fructose 6-phosphate <=> alpha-D-Glucose 6-phosphate. alpha-D-Glucose 6-phosphate <=> beta-D-Fructose 6-phosphate (R02740, EC 5.3.1.9). Catalysed by glucose-6-phosphate isomerase: Lebu_2138.
* 2-Deoxy-D-ribose 1-phosphate <=> 2-Deoxy-D-ribose 5-phosphate (R02749, EC 5.4.2.7). Catalysed by phosphopentomutase: Lebu_0728.
* 2-Deoxy-D-ribose 5-phosphate <=> D-Glyceraldehyde 3-phosphate. 2-Deoxy-D-ribose 5-phosphate <=> D-Glyceraldehyde 3-phosphate + Acetaldehyde (R01066, EC 4.1.2.4). Catalysed by deoxyribose-phosphate aldolase: Lebu_0711.
* 2-Deoxy-D-ribose 5-phosphate <=> Deoxyribose. 2-Deoxy-D-ribose 5-phosphate + ADP <=> Deoxyribose + ATP (R02750, EC 2.7.1.15). Catalysed by ribokinase: Lebu_1570.
* 3-Oxoacyl-[acyl-carrier protein] <=> (3R)-3-Hydroxyacyl-[acyl-carrier protein]. (3R)-3-Hydroxyacyl-[acyl-carrier protein] + NADP+ <=> 3-Oxoacyl-[acyl-carrier protein] + NADPH + H+ (R02767, EC 1.1.1.100). Catalysed by 3-oxoacyl-[acyl-carrier protein] reductase: Lebu_1688, Lebu_1973.
* (3R)-3-Hydroxyacyl-[acyl-carrier protein] <=> trans-2,3-Dehydroacyl-[acyl-carrier protein]. (3R)-3-Hydroxyacyl-[acyl-carrier protein] <=> trans-2,3-Dehydroacyl-[acyl-carrier protein] + H2O (R10208, EC 4.2.1.59). Catalysed by 3-hydroxyacyl-[acyl-carrier-protein] dehydratase: Lebu_1275.
* UDP-N-acetylmuramoyl-L-alanine <=> UDP-N-acetylmuramoyl-L-alanyl-D-glutamate. ATP + UDP-N-acetylmuramoyl-L-alanine + D-Glutamate <=> ADP + Orthophosphate + UDP-N-acetylmuramoyl-L-alanyl-D-glutamate (R02783, EC 6.3.2.9). Catalysed by UDP-N-acetylmuramoylalanine--D-glutamate ligase: Lebu_0203.
* UDP-N-acetylmuramoyl-L-alanyl-gamma-D-glutamyl-L-lysine <=> UDPMurNAc(oyl-L-Ala-D-gamma-Glu-L-Lys-D-Ala-D-Ala). ATP + UDP-N-acetylmuramoyl-L-alanyl-gamma-D-glutamyl-L-lysine + D-Alanyl-D-alanine <=> ADP + Orthophosphate + UDPMurNAc(oyl-L-Ala-D-gamma-Glu-L-Lys-D-Ala-D-Ala) (R04573, EC 6.3.2.10). Catalysed by UDP-N-acetylmuramoyl-tripeptide--D-alanyl-D-alanine ligase: Lebu_0201.
* UDPMurNAc(oyl-L-Ala-D-gamma-Glu-L-Lys-D-Ala-D-Ala) <=> MurAc(oyl-L-Ala-D-gamma-Glu-L-Lys-D-Ala-D-Ala)-diphospho-undecaprenol. UDPMurNAc(oyl-L-Ala-D-gamma-Glu-L-Lys-D-Ala-D-Ala) + di-trans,poly-cis-Undecaprenyl phosphate <=> UMP + MurAc(oyl-L-Ala-D-gamma-Glu-L-Lys-D-Ala-D-Ala)-diphospho-undecaprenol (R05629, EC 2.7.8.13). Catalysed by phospho-N-acetylmuramoyl-pentapeptide-transferase: Lebu_0202.
* MurAc(oyl-L-Ala-D-gamma-Glu-L-Lys-D-Ala-D-Ala)-diphospho-undecaprenol <=> Undecaprenyl-diphospho-N-acetylmuramoyl-(N-acetylglucosamine)-L-alanyl-gamma-D-glutamyl-L-lysyl-D-alanyl-D-alanine. MurAc(oyl-L-Ala-D-gamma-Glu-L-Lys-D-Ala-D-Ala)-diphospho-undecaprenol + UDP-N-acetyl-alpha-D-glucosamine <=> Undecaprenyl-diphospho-N-acetylmuramoyl-(N-acetylglucosamine)-L-alanyl-gamma-D-glutamyl-L-lysyl-D-alanyl-D-alanine + UDP (R05662, EC 2.4.1.227). Catalysed by UDP-N-acetylglucosamine--N-acetylmuramyl-(pentapeptide) pyrophosphoryl-undecaprenol N-acetylglucosamine transferase: Lebu_0205.
* XTP <=> Xanthosine 5'-phosphate. XTP + H2O <=> Xanthosine 5'-phosphate + Diphosphate (R02720, EC 3.6.1.66). Catalysed by XTP/dITP diphosphohydrolase: Lebu_1697.
* Pantetheine <=> Pantetheine 4'-phosphate. ATP + Pantetheine <=> ADP + Pantetheine 4'-phosphate (R02971, EC 2.7.1.33). Catalysed by type III pantothenate kinase: Lebu_1058.
* UDP-N-acetylmuramoyl-L-alanine <=> UDP-N-acetylmuramate. ATP + UDP-N-acetylmuramate + L-Alanine <=> ADP + Orthophosphate + UDP-N-acetylmuramoyl-L-alanine (R03193, EC 6.3.2.8). Catalysed by UDP-N-acetylmuramate--alanine ligase: Lebu_0206.
* 2',3'-Cyclic AMP <=> 3'-AMP. 2',3'-Cyclic AMP + H2O <=> 3'-AMP (R03537, EC 3.1.4.16). Catalysed by 2',3'-cyclic-nucleotide 2'-phosphodiesterase / 3'-nucleotidase: Lebu_1963; 2',3'-cyclic-nucleotide 2'-phosphodiesterase: Lebu_0692.
* 3'-AMP <=> Adenosine. 3'-AMP + H2O <=> Adenosine + Orthophosphate (R01562, EC 3.1.3.6). Catalysed by 2',3'-cyclic-nucleotide 2'-phosphodiesterase / 3'-nucleotidase: Lebu_1963.
* 2',3'-Cyclic UMP <=> 3'-UMP. 2',3'-Cyclic UMP + H2O <=> 3'-UMP (R03538, EC 3.1.4.16). Catalysed by 2',3'-cyclic-nucleotide 2'-phosphodiesterase / 3'-nucleotidase: Lebu_1963; 2',3'-cyclic-nucleotide 2'-phosphodiesterase: Lebu_0692.
* 3'-UMP <=> Uridine. 3'-UMP + H2O <=> Uridine + Orthophosphate (R01877, EC 3.1.3.6). Catalysed by 2',3'-cyclic-nucleotide 2'-phosphodiesterase / 3'-nucleotidase: Lebu_1963.
* Carbamate <=> Carbamoyl phosphate. ATP + Carbamate <=> ADP + Carbamoyl phosphate (R01395, EC 6.3.5.5). Catalysed by carbamoyl-phosphate synthase large subunit: Lebu_1617; carbamoyl-phosphate synthase small subunit: Lebu_1616.
* D-Allose 6-phosphate <=> D-Allulose 6-phosphate (R09030, EC 5.3.1.6). Catalysed by ribose 5-phosphate isomerase B: Lebu_1155, Lebu_1298.
* L-Selenocysteine <=> L-Alanine + Hydrogen selenide. L-Selenocysteine + Reduced acceptor <=> Hydrogen selenide + L-Alanine + Acceptor (R03599, EC 4.4.1.16). Catalysed by cysteine desulfurase / selenocysteine lyase: Lebu_0495.
* Phylloquinone <=> Phylloquinol. Phylloquinone + NADH + H+ <=> Phylloquinol + NAD+ (R03816, EC 1.6.5.2). Catalysed by NAD(P)H dehydrogenase (quinone): Lebu_1749; NAD(P)H dehydrogenase (quinone): Lebu_0512.
* Glutaminyl-tRNA <=> L-Glutamyl-tRNA(Gln). Glutaminyl-tRNA + L-Glutamate + Orthophosphate + ADP <=> L-Glutamyl-tRNA(Gln) + L-Glutamine + ATP + H2O (R03905, EC 6.3.5.7). Catalysed by aspartyl-tRNA(Asn)/glutamyl-tRNA(Gln) amidotransferase subunit A: Lebu_2243; aspartyl-tRNA(Asn)/glutamyl-tRNA(Gln) amidotransferase subunit B: Lebu_2242; aspartyl-tRNA(Asn)/glutamyl-tRNA(Gln) amidotransferase subunit C: Lebu_2244.
* 2',3'-Cyclic CMP <=> 3'-CMP. 2',3'-Cyclic CMP + H2O <=> 3'-CMP (R03929, EC 3.1.4.16). Catalysed by 2',3'-cyclic-nucleotide 2'-phosphodiesterase / 3'-nucleotidase: Lebu_1963; 2',3'-cyclic-nucleotide 2'-phosphodiesterase: Lebu_0692.
* 3'-CMP <=> Cytidine. 3'-CMP + H2O <=> Cytidine + Orthophosphate (R02370, EC 3.1.3.6). Catalysed by 2',3'-cyclic-nucleotide 2'-phosphodiesterase / 3'-nucleotidase: Lebu_1963.
* alpha-D-Galactosyl-(1->4)-beta-D-galactosyl-(1->4)-beta-D-glucosyl-(1<->1)-ceramide <=> Lactosylceramide. alpha-D-Galactosyl-(1->4)-beta-D-galactosyl-(1->4)-beta-D-glucosyl-(1<->1)-ceramide + H2O <=> D-Galactose + Lactosylceramide (R03618, EC 3.2.1.22). Catalysed by alpha-galactosidase: Lebu_1493.
* L-Selenocystathionine <=> Selenohomocysteine. L-Selenocystathionine + H2O <=> Selenohomocysteine + Ammonia + Pyruvate (R04941, EC 4.4.1.13). Catalysed by cysteine-S-conjugate beta-lyase: Lebu_1479; cysteine-S-conjugate beta-lyase: Lebu_0503, Lebu_2126.
* Selenohomocysteine <=> L-Selenomethionine. Selenohomocysteine + 5-Methyltetrahydropteroyltri-L-glutamate <=> L-Selenomethionine + Tetrahydropteroyltri-L-glutamate (R09365, EC 2.1.1.13, 2.1.1.14). Catalysed by 5-methyltetrahydrofolate--homocysteine methyltransferase: Lebu_1463; 5-methyltetrahydropteroyltriglutamate--homocysteine methyltransferase: Lebu_0514.
* L-Selenomethionine <=> Selenomethionyl-tRNA(Met). ATP + L-Selenomethionine + tRNA(Met) <=> AMP + Diphosphate + Selenomethionyl-tRNA(Met) (R04773, EC 6.1.1.10). Catalysed by methionyl-tRNA synthetase: Lebu_0685.
* 2',3'-Cyclic GMP <=> Guanosine 3'-phosphate. 2',3'-Cyclic GMP + H2O <=> Guanosine 3'-phosphate (R05135, EC 3.1.4.16). Catalysed by 2',3'-cyclic-nucleotide 2'-phosphodiesterase / 3'-nucleotidase: Lebu_1963; 2',3'-cyclic-nucleotide 2'-phosphodiesterase: Lebu_0692.
* Guanosine 3'-phosphate <=> Guanosine. Guanosine 3'-phosphate + H2O <=> Guanosine + Orthophosphate (R02148, EC 3.1.3.6). Catalysed by 2',3'-cyclic-nucleotide 2'-phosphodiesterase / 3'-nucleotidase: Lebu_1963.
* trans-3-Chloroallyl aldehyde <=> trans-3-Chloro-2-propene-1-ol. trans-3-Chloro-2-propene-1-ol + NAD+ <=> trans-3-Chloroallyl aldehyde + NADH + H+ (R05233, EC 1.1.1.1). Catalysed by acetaldehyde dehydrogenase / alcohol dehydrogenase: Lebu_2076; alcohol dehydrogenase, propanol-preferring: Lebu_0601.
* cis-3-Chloroallyl aldehyde <=> cis-3-Chloro-2-propene-1-ol. cis-3-Chloro-2-propene-1-ol + NAD+ <=> cis-3-Chloroallyl aldehyde + NADH + H+ (R05234, EC 1.1.1.1). Catalysed by acetaldehyde dehydrogenase / alcohol dehydrogenase: Lebu_2076; alcohol dehydrogenase, propanol-preferring: Lebu_0601.
* Chloroacetic acid <=> Glycolate. Chloroacetic acid + H2O <=> Glycolate + Hydrochloric acid (R05287, EC 3.8.1.2). Catalysed by 2-haloacid dehalogenase: Lebu_0673.
* Cobalt-precorrin 3 <=> Cobalt-precorrin 4. Cobalt-precorrin 3 + S-Adenosyl-L-methionine <=> Cobalt-precorrin 4 + S-Adenosyl-L-homocysteine (R05809, EC 2.1.1.131). Catalysed by precorrin-3B C17-methyltransferase / cobalt-factor III methyltransferase: Lebu_0415.
* L-Allothreonine <=> Glycine. L-Allothreonine <=> Glycine + Acetaldehyde (R06171, EC 4.1.2.48). Catalysed by threonine aldolase: Lebu_2061.
* (R)-Lipoate <=> Lipoyl-AMP. ATP + (R)-Lipoate <=> Diphosphate + Lipoyl-AMP (R07770, EC 6.3.1.20). Catalysed by lipoate---protein ligase: Lebu_0546.
* scyllo-Inositol <=> 2,4,6/3,5-Pentahydroxycyclohexanone. scyllo-Inositol + NADP+ <=> 2,4,6/3,5-Pentahydroxycyclohexanone + NADPH + H+ (R09954, EC 1.1.1.-). Catalysed by scyllo-inositol 2-dehydrogenase (NADP+): Lebu_1620.
* Maltose 6'-phosphate <=> Maltose. Maltose 6'-phosphate + H2O <=> Maltose + Orthophosphate (R10486, EC 3.1.3.90). Catalysed by maltose 6'-phosphate phosphatase: Lebu_1528.
* Propan-2-ol <=> Acetone. Acetone + NADPH + H+ <=> Propan-2-ol + NADP+ (R01550, EC 1.1.1.80). Catalysed by isopropanol dehydrogenase (NADP+): Lebu_1419.
* Propane-1,2-diol <=> Hydroxyacetone. Propane-1,2-diol + NAD+ <=> Hydroxyacetone + NADH + H+ (R10717, EC 1.1.1.6). Catalysed by glycerol dehydrogenase: Lebu_0722.
* L-Allothreonine <=> L-2-Amino-3-oxobutanoic acid. L-Allothreonine + NADP+ <=> L-2-Amino-3-oxobutanoic acid + NADPH + H+ (R10851, EC 1.1.1.381). Catalysed by 3-hydroxy acid dehydrogenase / malonic semialdehyde reductase: Lebu_1128.
* (S)-2-Aminobutanoate <=> 2-Oxobutanoate. (S)-2-Aminobutanoate + 2-Oxoglutarate <=> 2-Oxobutanoate + L-Glutamate (R10991, EC 2.6.1.42). Catalysed by branched-chain amino acid aminotransferase: Lebu_0370.
* (R)-Lipoate <=> Enzyme N6-(lipoyl)lysine. ATP + (R)-Lipoate + [Lipoyl-carrier protein]-L-lysine <=> Protein N6-(lipoyl)lysine + AMP + Diphosphate (R11143, EC 6.3.1.20). Catalysed by lipoate---protein ligase: Lebu_0546.
* H. pylori KDO2-lipid IVA <=> Stearoyl-KDO2-lipid IVA. Octadecanoyl-[acyl-carrier protein] + H. pylori KDO2-lipid IVA <=> Stearoyl-KDO2-lipid IVA + Acyl-carrier protein (R12193, EC 2.3.1.-). Catalysed by Kdo2-lipid IVA lauroyltransferase/acyltransferase: Lebu_0285, Lebu_0689.
* (R)-Lipoate <=> Lipoylprotein. ATP + (R)-Lipoate + Glycine cleavage system H <=> Lipoylprotein + AMP + Diphosphate (R12433, EC 6.3.1.20). Catalysed by lipoate---protein ligase: Lebu_0546.
* Dihydrolipoate <=> Dihydrolipoyl-AMP. ATP + Dihydrolipoate <=> Dihydrolipoyl-AMP + Diphosphate (R12434). Catalysed by lipoate---protein ligase: Lebu_0546.
* Acyl-[acyl-carrier protein] + Malonyl-[acyl-carrier protein] <=> 3-Oxoacyl-[acyl-carrier protein] + CO2 + Acyl-carrier protein (R02768, EC 2.3.1.179). Catalysed by 3-oxoacyl-[acyl-carrier-protein] synthase II: Lebu_1505.

Other genes on the map
* Lebu_0752: V-type sodium ATP synthase subunit G [K02107]
* Lebu_0640: ATP synthase F0, A subunit [K02108]
* Lebu_0643: ATP synthase F0, B subunit [K02109]
* Lebu_0641: ATP synthase F0, C subunit [K02110]
* Lebu_0645: ATP synthase F1, alpha subunit [K02111; EC 7.1.2.2, 7.2.2.1]
* Lebu_0647: ATP synthase F1, beta subunit [K02112; EC 7.1.2.2, 7.2.2.1]
* Lebu_0644: ATP synthase F1, delta subunit [K02113]
* Lebu_0648: ATP synthase F1, epsilon subunit [K02114]
* Lebu_0646: ATP synthase F1, gamma subunit [K02115]
* Lebu_0758: H+transporting two-sector ATPase alpha/beta subunit central region [K02117; EC 7.1.2.2, 7.2.2.1]
* Lebu_0759: H+transporting two-sector ATPase alpha/beta subunit central region [K02118]
* Lebu_0756: H(+)-transporting two-sector ATPase [K02119]
* Lebu_0760: V-type ATPase, D subunit [K02120]
* Lebu_0755: H+transporting two-sector ATPase E subunit [K02121]
* Lebu_0757: Vacuolar H+transporting two-sector ATPase F subunit [K02122]
* Lebu_0753: Sodium-transporting two-sector ATPase [K02123]
* Lebu_0754: H+transporting two-sector ATPase C subunit [K02124]
* Lebu_2136: glucosamine-6-phosphate isomerase [K02564; EC 3.5.99.6]
* Lebu_2259: glycosyl transferase family 9 [K02843; EC 2.4.99.24]
* Lebu_2098: glycosyl transferase family 9 [K02849; EC 2.4.99.25]
* Lebu_1177: penicillin-binding protein 1A [K05366; EC 2.4.99.28, 3.4.16.4]
* Lebu_0334: penicillin-binding protein 2 [K05515; EC 3.4.16.4]
* Lebu_0423: Serine-type D-Ala-D-Ala carboxypeptidase [K07258; EC 3.4.16.4]
* Lebu_2241: Peptidoglycan glycosyltransferase [K08384]

Modules complete in this genome
* Valine/isoleucine biosynthesis, pyruvate => valine / 2-oxobutanoate => isoleucine (M00019)
* Cysteine biosynthesis, serine => cysteine (M00021)
* Tryptophan biosynthesis, chorismate => tryptophan (M00023)
* Tetrahydrofolate biosynthesis, GTP => THF (M00126)
* C10-C20 isoprenoid biosynthesis, bacteria (M00364)
* Histidine biosynthesis, PRPP => histidine (M00026)
* Ornithine biosynthesis, glutamate => ornithine (M00028)
* De novo pyrimidine biosynthesis, glutamine (+ PRPP) => UMP (M00051)
* beta-Oxidation, acyl-CoA synthesis (M00086)
* Polyamine biosynthesis, arginine => agmatine => putrescine => spermidine (M00133)
* CMP-KDO biosynthesis, ribulose-5P => CMP-KDO (M00063)
* C1-unit interconversion, prokaryotes (M00140)
* Citrate cycle, first carbon oxidation, oxaloacetate => 2-oxoglutarate (M00010)
* Glycolysis, core module involving three-carbon compounds (M00002)
* PRPP biosynthesis, ribose-5P => PRPP (M00005)
* Glycolysis (Embden-Meyerhof pathway), glucose => pyruvate (M00001)
* Proline biosynthesis, glutamate => proline (M00015)
* Threonine biosynthesis, aspartate => homoserine => threonine (M00018)
* Coenzyme A biosynthesis, pantothenate => CoA (M00120)
* Cobalamin biosynthesis, cobyrinate a,c-diamide => cobalamin (M00122)
* UDP-Glc biosynthesis, Glc => UDP-Glc (M00549)
* UDP-Gal biosynthesis, Gal => UDP-Gal (M00554)
* Isoleucine biosynthesis, threonine => 2-oxobutanoate => isoleucine (M00570)
* F-type ATPase, prokaryotes and chloroplasts (M00157)
* V/A-type ATPase, prokaryotes (M00159)
* Phosphate acetyltransferase-acetate kinase pathway, acetyl-CoA => acetate (M00579)
* Leucine biosynthesis, 2-oxoisovalerate => 2-oxoisocaproate (M00432)
* Fatty acid biosynthesis, initiation (M00082)
* Fatty acid biosynthesis, elongation (M00083)
* Pyruvate oxidation, pyruvate => acetyl-CoA (M00307)
* Arginine biosynthesis, ornithine => arginine (M00844)
* dTDP-L-Rha biosynthesis, Glc-1P => dTDP-L-Rha (M00793)
* Glycogen biosynthesis, glucose-1P => glycogen/starch (M00854)
* UDP-GlcNAc biosynthesis, prokaryotes, Fru-6P => UDP-GlcNAc (M00909)
* Pyridoxal phosphate biosynthesis, R5P + glyceraldehyde-3P + glutamine => pyridoxal-P (M00916)
* Cobalamin biosynthesis, anaerobic, uroporphyrinogen III => sirohydrochlorin => cobyrinate a,c-diamide (M00924)
* UDP-MurNAc biosynthesis, Fru-6P => UDP-MurNAc (M00995)
* Sulfur reduction, sulfur => sulfide (M00986)
